Sucrose Metabolism in Sinorhizobium meliloti 1021
Subsystem of Sinorhizobium_meliloti_1021_SEED_model (yw595/SEED), a genome-scale metabolic model of Sinorhizobium meliloti 1021. It holds 4 reactions and 4 genes.

- ATP + beta-D-Glucose ⇌ ADP + beta-D-Glucose 6-phosphate in the cytosol. ATP:D-glucose 6-phosphotransferase (EC 2.7.1.1), encoded by peg.1453.
- ATP + Glucose-1-phosphate ⇌ PPi + ADPglucose in the cytosol. ATP:alpha-D-glucose-1-phosphate adenyltransferase (EC 2.7.7.27), encoded by peg.4139.
- UTP + Glucose-1-phosphate ⇌ PPi + UDP-glucose in the cytosol. UTP:alpha-D-glucose-1-phosphate uridylyltransferase (EC 2.7.7.9), encoded by (peg.4101) or (peg.5720).
- ATP + D-Glucose ⇌ ADP + D-glucose-6-phosphate in the cytosol. ATP:D-glucose 6-phosphotransferase (EC 2.7.1.2), encoded by peg.1453.

Genes: peg.1453, peg.4139, peg.4101, peg.5720